One subsystem of AGORA2 Escherichia coli KTE43, a genome-scale metabolic model of Escherichia coli KTE43, version 2.01: 5 reactions and 5 genes.

reaction | equation | compartment | EC | gene rule | PMID
Dimethylallyltranstransferase | Dimethylallyl diphosphate + Isopentenyl diphosphate -> Geranyl diphosphate + Diphosphate | cytosol | 2.5.1.1 | (WP_001047347.1 or WGG_RS06860) and unknown genes and WGG_RS20725 | -
Geranyltranstransferase | Geranyl diphosphate + Isopentenyl diphosphate -> Farnesyl diphosphate + Diphosphate | cytosol | 2.5.1.10 | (unknown gene and (WGG_RS06860 or WP_001047347.1) and unknown gene and WGG_RS20725) or WGG_RS20725 | -
Farnesyltranstransferase | Farnesyl diphosphate + Isopentenyl diphosphate -> 2-trans,6-trans,10-trans-geranylgeranyl diphosphate(3-) + Diphosphate | cytosol | 2.5.1.29 | WP_001047347.1 or WGG_RS06860 | -
Farnesyltranstransferase (Trans, Trans, Cis-Geranylgeranyl Diphosphate-Generating) | Farnesyl diphosphate + Isopentenyl diphosphate -> Diphosphate + trans,trans,cis-Geranylgeranyl diphosphate | cytosol | 2.5.1.- | WGG_RS22000 | -
Squalene epoxidase (nad[c]) | proton + Nicotinamide adenine dinucleotide - reduced + O2 + squalene -> (S)-2,3-epoxysqualene + Water + Nicotinamide adenine dinucleotide | cytosol | - | WP_001298417.1 | -

Subsystem: Cholesterol metabolism